# Pantothenate and CoA biosynthesis - Erysipelothrix sp. Poltava
KEGG pathway erv00770
Organism: Erysipelothrix sp. Poltava (Prokaryotes > Bacteria > other Bacillota > Erysipelothrix)
Genes are placed on KEGG's reference pathway by orthology. The organism may not use every step.
Only part of this genome's gene assignments is listed here.
Class: Metabolism > Metabolism of cofactors and vitamins

Reactions
- Pantetheine 4'-phosphate <=> Dephospho-CoA. ATP + Pantetheine 4'-phosphate <=> Diphosphate + Dephospho-CoA (R03035, EC 2.7.7.3). Catalysed by pantetheine-phosphate adenylyltransferase: coaD (MX850_11250).
